De Novo Triacylglycerol Biosynthesis TG(i-20:0/a-21:0/i-21:0) (SMP0147788)

Organism: Mus musculus
Category: Metabolite Pathway / Metabolic

Reactions among these elements:
1. Dihydroxyacetone phosphate + NADH => Glycerol 3-phosphate + NAD; catalysed by Glycerol-3-phosphate dehydrogenase [NAD(+)], cytoplasmic (Gpd1)
2. Isoeicosanoyl-CoA + Glycerol 3-phosphate => Coenzyme A + LysoPA(i-20:0/0:0); catalysed by Glycerol-3-phosphate acyltransferase (Gpam)
3. LysoPA(i-20:0/0:0) + Anteisoheneicosanoyl-CoA => Coenzyme A + PA(i-20:0/a-21:0); catalysed by 1-Acyl-sn-glycerol-3-phosphate acyltransferase
4. PA(i-20:0/a-21:0) + Water => DG(i-20:0/a-21:0/0:0) + Phosphate; catalysed by Phosphatidate phosphatase
5. DG(i-20:0/a-21:0/0:0) + Isoheneicosanoyl-CoA => TG(i-20:0/a-21:0/i-21:0) + Coenzyme A; catalysed by Diacylglycerol O-acyltransferase

Proteins:
Glycerol-3-phosphate dehydrogenase [NAD(+)], cytoplasmic (Gpd1, P13707)

Metabolites:
Anteisoheneicosanoyl-CoA; Coenzyme A; DG(i-20:0/a-21:0/0:0); Dihydroxyacetone phosphate; Glycerol 3-phosphate; Hydrogen Ion; Isoeicosanoyl-CoA; Isoheneicosanoyl-CoA; LysoPA(i-20:0/0:0); NAD; NADH; PA(i-20:0/a-21:0); Phosphate; TG(i-20:0/a-21:0/i-21:0); Water

Summary:
A triglyceride (TG, triacylglycerol, TAG, or triacylglyceride) is an ester derived from glycerol and three fatty acids. Triglycerides are the main constituents of body fat in humans and other animals, as well as vegetable fat. They are also present in the blood to enable the bidirectional transference of adipose fat and blood glucose from the liver, and are a major component of human skin oils. (Wikipedia) De novo biosynthesis of triglycerides is also known as the phosphatidic acid pathway, and it is mainly associated with the liver and adipose tissue. All membrane-localized enzymes are coloured dark green in the image. First, dihydroxyacetone phosphate (or glycerone phosphate) from glycolysis is used by the cytosolic enzyme glycerol-3-phosphate dehydrogenase [NAD(+)] to synthesize sn-glycerol 3-phosphate. Second, the mitochondrial outer membrane enzyme glycerol-3-phosphate acyltransferase esterifies an acyl-group to the sn-1 position of sn-glycerol 3-phosphate to form 1-acyl-sn-glycerol 3-phosphate (lysophosphatidic acid or LPA). The next three steps are localized to the endoplasmic reticulum membrane. The enzyme 1-acyl-sn-glycerol-3-phosphate acyltransferase converts LPA into phosphatidic acid (1,2-diacyl-sn-glycerol 3-phosphate) by esterifying an acyl-group to the sn-2 position of the glycerol backbone. Next, magnesium-dependent phosphatidate phosphatase catalyzes the conversion of phosphatidic acid into diacylglycerol. Last, the enzyme diacylglycerol O-acyltransferase synthesizes triacylglycerol from diacylglycerol and a fatty acyl-CoA.

References:
PMID 3027100, PMID 3755721, PMID 3015943, PMID 1721057, PMID 16682971, PMID 16141072, PMID 9299423, PMID 14656967, PMID 15367102, PMID 11792863, PMID 11138012, PMID 9789033